Anaplerotic Reactions in an organism or community that the file does not name
Subsystem of SRR9275310.asm1 (Gibbons-Lab/2021_microbiome_course_data), a genome-scale metabolic model of an organism or community that the file does not name. It holds 7 reactions and 8 genes.
The model file names no subsystems; reactions are grouped by the subsystem or pathway that their identifiers have in BiGG, VMH, KEGG or MetaCyc, so a group may be only a fragment of its pathway.

- Isocitrate -> Glyoxylate + Succinate in the cytosol. Isocitrate lyase (EC 4.1.3.1), encoded by k141_987_2.
- Acetyl-CoA + Glyoxylate + H2O -> CoA + H+ + L-Malate in the cytosol. Malate synthase (EC 2.3.3.9), encoded by k141_987_1.
- L-Malate + NAD+ -> CO2 + NADH + Pyruvate in the cytosol. Malic enzyme (NAD) (EC 1.1.1.38, 1.1.1.39), encoded by k141_1217_94.
- L-Malate + NADP+ -> CO2 + NADPH + Pyruvate in the cytosol. Malic enzyme (NADP) (EC 1.1.1.40), encoded by k141_1217_94.
- H2O + Diphosphate -> H+ + 2 Phosphate in the cytosol. Inorganic diphosphatase (EC 3.6.1.1), encoded by k141_1411_26 or k141_243_32 or k141_687_2 or k141_756_13.
- H2O + Inorganic triphosphate -> H+ + Phosphate + Diphosphate in the cytosol. Inorganic triphosphatase (EC 3.6.1.25), encoded by k141_1411_26 or k141_687_2.
- ATP + Oxaloacetate -> ADP + CO2 + Phosphoenolpyruvate in the cytosol. Phosphoenolpyruvate carboxykinase (EC 4.1.1.49), encoded by k141_616_29.